Fatty acid synthesis in Staphylococcus aureus subsp aureus 21283
Subsystem of AGORA2 Staphylococcus aureus subsp aureus 21283, a genome-scale metabolic model of Staphylococcus aureus subsp aureus 21283, version 2.01. It holds 124 reactions and 11 genes.

- 2-methylpropionyl-ACP,isobutyryl-ACP + proton + Malonyl-[acyl-carrier protein] => 4-methyl-3-oxo-pentanoyl-ACP + acyl carrier protein + Carbon dioxide in the cytosol. 2-methylpropionyl-ACPmalonyl-[acyl-carrier-protein] C-acyltransferase (decarboxylating) (EC 2.3.1.41), encoded by SA21283_RS09740 and SA21283_RS09735.
- 4-methyl-3-oxo-pentanoyl-ACP + proton + Nicotinamide adenine dinucleotide phosphate - reduced <=> 4-methyl-3-hydroxy-pentanoyl-ACP + Nicotinamide adenine dinucleotide phosphate in the cytosol. 4-methyl-3-oxo-pentanoyl-ACPNADP+ oxidoreductase (EC 1.1.1.100), encoded by SA21283_RS10935.
- 3-methylbutanoyl-ACP,isovaleryl-ACP + proton + Malonyl-[acyl-carrier protein] => 5-methyl-3-oxo-hexanoyl-ACP + acyl carrier protein + Carbon dioxide in the cytosol. 3-methylbutanoyl-ACPmalonyl-[acyl-carrier-protein] C-acyltransferase (decarboxylating) (EC 2.3.1.41), encoded by SA21283_RS09740 and SA21283_RS09735.
- 5-methyl-3-oxo-hexanoyl-ACP + proton + Nicotinamide adenine dinucleotide phosphate - reduced <=> 5-methyl-3-hydroxy-hexanoyl-ACP + Nicotinamide adenine dinucleotide phosphate in the cytosol. 5-methyl-3-oxo-hexanoyl-ACPNADP+ oxidoreductase (EC 1.1.1.100), encoded by SA21283_RS10935.
- 5-methyl-3-hydroxy-hexanoyl-ACP => 5-methyl-trans-hex-2-enoyl-ACP + Water in the cytosol. 5-methyl-3-hydroxy-hexanoyl-ACP hydro-lyase (EC 4.2.1.59), no gene assigned.
- 5-methyl-trans-hex-2-enoyl-ACP + proton + Nicotinamide adenine dinucleotide - reduced => 5-methyl-hexanoyl-ACP + Nicotinamide adenine dinucleotide in the cytosol. 5-methyl-trans-hex-2-enoyl-ACPNAD+ oxidoreductase (A-specific) (EC 1.3.1.9), encoded by SA21283_RS09870.
- 5-methyl-hexanoyl-ACP + proton + Malonyl-[acyl-carrier protein] => 7-methyl-3-oxo-octanoyl-ACP + acyl carrier protein + Carbon dioxide in the cytosol. 5-methyl-hexanoyl-ACPmalonyl-[acyl-carrier-protein] C-acyltransferase (decarboxylating) (EC 2.3.1.41), encoded by SA21283_RS09740 and SA21283_RS09735.
- 7-methyl-3-oxo-octanoyl-ACP + proton + Nicotinamide adenine dinucleotide phosphate - reduced <=> 7-methyl-3-hydroxy-octanoyl-ACP + Nicotinamide adenine dinucleotide phosphate in the cytosol. 7-methyl-3-oxo-octanoyl-ACPNADP+ oxidoreductase (EC 1.1.1.100), encoded by SA21283_RS10935.
- 7-methyl-3-hydroxy-octanoyl-ACP => 7-methyl-trans-oct-2-enoyl-ACP + Water in the cytosol. 7-methyl-3-hydroxy-octanoyl-ACP hydro-lyase (EC 4.2.1.59), no gene assigned.
- 7-methyl-trans-oct-2-enoyl-ACP + proton + Nicotinamide adenine dinucleotide - reduced => 7-methyl-octanoyl-ACP + Nicotinamide adenine dinucleotide in the cytosol. 7-methyl-trans-oct-2-enoyl-ACPNAD+ oxidoreductase (A-specific) (EC 1.3.1.9), encoded by SA21283_RS09870.
- 7-methyl-octanoyl-ACP + proton + Malonyl-[acyl-carrier protein] => 9-methyl-3-oxo-decanoyl-ACP + acyl carrier protein + Carbon dioxide in the cytosol. 7-methyl-octanoyl-ACPmalonyl-[acyl-carrier-protein] C-acyltransferase (decarboxylating) (EC 2.3.1.41), encoded by SA21283_RS09735 and SA21283_RS09740.
- 9-methyl-3-oxo-decanoyl-ACP + proton + Nicotinamide adenine dinucleotide phosphate - reduced <=> 9-methyl-3-hydroxy-decanoyl-ACP + Nicotinamide adenine dinucleotide phosphate in the cytosol. 9-methyl-3-oxo-decanoyl-ACPNADP+ oxidoreductase (EC 1.1.1.100), encoded by SA21283_RS10935.
- 9-methyl-3-hydroxy-decanoyl-ACP => 9-methyl-trans-dec-2-enoyl-ACP + Water in the cytosol. 9-methyl-3-hydroxy-decanoyl-ACP hydro-lyase (EC 4.2.1.59), no gene assigned.
- 9-methyl-trans-dec-2-enoyl-ACP + proton + Nicotinamide adenine dinucleotide - reduced => 9-methyl-decanoyl-ACP + Nicotinamide adenine dinucleotide in the cytosol. 9-methyl-trans-dec-2-enoyl-ACPNAD+ oxidoreductase (A-specific) (EC 1.3.1.9), encoded by SA21283_RS09870.
- 9-methyl-decanoyl-ACP + proton + Malonyl-[acyl-carrier protein] => 11-methyl-3-oxo-dodecanoyl-ACP + acyl carrier protein + Carbon dioxide in the cytosol. 9-methyl-decanoyl-ACPmalonyl-[acyl-carrier-protein] C-acyltransferase (decarboxylating) (EC 2.3.1.41), encoded by SA21283_RS09740 and SA21283_RS09735.
- 11-methyl-3-oxo-dodecanoyl-ACP + proton + Nicotinamide adenine dinucleotide phosphate - reduced <=> 11-methyl-3-hydroxy-dodecanoyl-ACP + Nicotinamide adenine dinucleotide phosphate in the cytosol. 11-methyl-3-oxo-dodecanoyl-ACPNADP+ oxidoreductase (EC 1.1.1.100), encoded by SA21283_RS10935.
- 11-methyl-3-hydroxy-dodecanoyl-ACP => 11-methyl-trans-dodec-2-enoyl-ACP + Water in the cytosol. 11-methyl-3-hydroxy-dodecanoyl-ACP hydro-lyase (EC 4.2.1.59), no gene assigned.
- 11-methyl-trans-dodec-2-enoyl-ACP + proton + Nicotinamide adenine dinucleotide - reduced => 11-methyl-dodecanoyl-ACP + Nicotinamide adenine dinucleotide in the cytosol. 11-methyl-trans-dodec-2-enoyl-ACPNAD+ oxidoreductase (A-specific) (EC 1.3.1.9), encoded by SA21283_RS09870.
- 11-methyl-dodecanoyl-ACP + proton + Malonyl-[acyl-carrier protein] => 13-methyl-3-oxo-tetra-decanoyl-ACP + acyl carrier protein + Carbon dioxide in the cytosol. 11-methyl-dodecanoyl-ACPmalonyl-[acyl-carrier-protein] C-acyltransferase (decarboxylating) (EC 2.3.1.41), encoded by SA21283_RS09735 and SA21283_RS09740.
- 13-methyl-3-oxo-tetra-decanoyl-ACP + proton + Nicotinamide adenine dinucleotide phosphate - reduced <=> 13-methyl-3-hydroxy-tetra-decanoyl-ACP + Nicotinamide adenine dinucleotide phosphate in the cytosol. 13-methyl-3-oxo-tetra-decanoyl-ACPNADP+ oxidoreductase (EC 1.1.1.100), encoded by SA21283_RS10935.
- 13-methyl-3-hydroxy-tetra-decanoyl-ACP => 13-methyl-trans-tetra-dec-2-enoyl-ACP + Water in the cytosol. 13-methyl-3-hydroxy-tetra-decanoyl-ACP hydro-lyase (EC 4.2.1.59), no gene assigned.
- 13-methyl-trans-tetra-dec-2-enoyl-ACP + proton + Nicotinamide adenine dinucleotide - reduced => 13-methyl-tetra-decanoyl-ACP + Nicotinamide adenine dinucleotide in the cytosol. 13-methyl-trans-tetra-dec-2-enoyl-ACPNAD+ oxidoreductase (A-specific) (EC 1.3.1.9), encoded by SA21283_RS09870.
- 13-methyl-tetra-decanoyl-ACP + proton + Malonyl-[acyl-carrier protein] => 15-methyl-3-oxo-hexa-decanoyl-ACP + acyl carrier protein + Carbon dioxide in the cytosol. 13-methyl-tetra-decanoyl-ACPmalonyl-[acyl-carrier-protein] C-acyltransferase (decarboxylating) (EC 2.3.1.41), encoded by SA21283_RS09740 and SA21283_RS09735.
- 15-methyl-3-oxo-hexa-decanoyl-ACP + proton + Nicotinamide adenine dinucleotide phosphate - reduced <=> 15-methyl-3-hydroxy-hexa-decanoyl-ACP + Nicotinamide adenine dinucleotide phosphate in the cytosol. 15-methyl-3-oxo-hexa-decanoyl-ACPNADP+ oxidoreductase (EC 1.1.1.100), encoded by SA21283_RS10935.
- 15-methyl-3-hydroxy-hexa-decanoyl-ACP => 15-methyl-trans-hexa-dec-2-enoyl-ACP + Water in the cytosol. 15-methyl-3-hydroxy-hexa-decanoyl-ACP hydro-lyase (EC 4.2.1.59), no gene assigned.
- 15-methyl-trans-hexa-dec-2-enoyl-ACP + proton + Nicotinamide adenine dinucleotide - reduced => 15-methyl-hexa-decanoyl-ACP + Nicotinamide adenine dinucleotide in the cytosol. 15-methyl-trans-hexa-dec-2-enoyl-ACPNAD+ oxidoreductase (A-specific) (EC 1.3.1.9), encoded by SA21283_RS09870.
- 2-methylbutanoyl-ACP,2-methylbutyryl-ACP + proton + Malonyl-[acyl-carrier protein] => 4-methyl-3-oxo-hexanoyl-ACP + acyl carrier protein + Carbon dioxide in the cytosol. 4-methyl-3-oxo-hexanoyl-ACPmalonyl-[acyl-carrier-protein] C-acyltransferase (decarboxylating) (EC 2.3.1.41), encoded by SA21283_RS09735 and SA21283_RS09740.
- 4-methyl-3-oxo-hexanoyl-ACP + proton + Nicotinamide adenine dinucleotide phosphate - reduced <=> 4-methyl-3-hydroxy-hexanoyl-ACP + Nicotinamide adenine dinucleotide phosphate in the cytosol. 4-methyl-3-oxo-hexanoyl-ACPNADP+ oxidoreductase (EC 1.1.1.100), encoded by SA21283_RS10935.
- 4-methyl-3-hydroxy-hexanoyl-ACP => 4-methyl-trans-hex-2-enoyl-ACP + Water in the cytosol. 4-methyl-3-hydroxy-hexanoyl-ACP hydro-lyase (EC 4.2.1.59), no gene assigned.
- 4-methyl-trans-hex-2-enoyl-ACP + proton + Nicotinamide adenine dinucleotide - reduced => 4-methyl-hexanoyl-ACP + Nicotinamide adenine dinucleotide in the cytosol. 4-methyl-trans-hex-2-enoyl-ACPNAD+ oxidoreductase (A-specific) (EC 1.3.1.9), encoded by SA21283_RS09870.
- 4-methyl-hexanoyl-ACP + proton + Malonyl-[acyl-carrier protein] => 6-methyl-3-oxo-octanoyl-ACP + acyl carrier protein + Carbon dioxide in the cytosol. 4-methyl-hexanoyl-ACPmalonyl-[acyl-carrier-protein] C-acyltransferase (decarboxylating) (EC 2.3.1.41), encoded by SA21283_RS09740 and SA21283_RS09735.
- 6-methyl-3-oxo-octanoyl-ACP + proton + Nicotinamide adenine dinucleotide phosphate - reduced <=> 6-methyl-3-hydroxy-octanoyl-ACP + Nicotinamide adenine dinucleotide phosphate in the cytosol. 6-methyl-3-oxo-octanoyl-ACPNADP+ oxidoreductase (EC 1.1.1.100), encoded by SA21283_RS10935.
- 6-methyl-3-hydroxy-octanoyl-ACP => 6-methyl-trans-oct-2-enoyl-ACP + Water in the cytosol. 6-methyl-3-hydroxy-octanoyl-ACP hydro-lyase (EC 4.2.1.59), no gene assigned.
- 6-methyl-trans-oct-2-enoyl-ACP + proton + Nicotinamide adenine dinucleotide - reduced => 6-methyl-octanoyl-ACP + Nicotinamide adenine dinucleotide in the cytosol. 6-methyl-trans-oct-2-enoyl-ACPNAD+ oxidoreductase (A-specific) (EC 1.3.1.9), encoded by SA21283_RS09870.
- 6-methyl-octanoyl-ACP + proton + Malonyl-[acyl-carrier protein] => 8-methyl-3-oxo-decanoyl-ACP + acyl carrier protein + Carbon dioxide in the cytosol. 6-methyl-octanoyl-ACPmalonyl-[acyl-carrier-protein] C-acyltransferase (decarboxylating) (EC 2.3.1.41), encoded by SA21283_RS09735 and SA21283_RS09740.
- 8-methyl-3-oxo-decanoyl-ACP + proton + Nicotinamide adenine dinucleotide phosphate - reduced <=> 8-methyl-3-hydroxy-decanoyl-ACP + Nicotinamide adenine dinucleotide phosphate in the cytosol. 8-methyl-3-oxo-decanoyl-ACPNADP+ oxidoreductase (EC 1.1.1.100), encoded by SA21283_RS10935.
- 8-methyl-3-hydroxy-decanoyl-ACP => 8-methyl-trans-dec-2-enoyl-ACP + Water in the cytosol. 8-methyl-3-hydroxy-decanoyl-ACP hydro-lyase (EC 4.2.1.59), no gene assigned.
- 8-methyl-trans-dec-2-enoyl-ACP + proton + Nicotinamide adenine dinucleotide - reduced => 8-methyl-decanoyl-ACP + Nicotinamide adenine dinucleotide in the cytosol. 8-methyl-trans-dec-2-enoyl-ACPNAD+ oxidoreductase (A-specific) (EC 1.3.1.9), encoded by SA21283_RS09870.
- 8-methyl-decanoyl-ACP + proton + Malonyl-[acyl-carrier protein] => 10-methyl-3-oxo-dodecanoyl-ACP + acyl carrier protein + Carbon dioxide in the cytosol. 8-methyl-decanoyl-ACPmalonyl-[acyl-carrier-protein] C-acyltransferase (decarboxylating) (EC 2.3.1.41), encoded by SA21283_RS09735 and SA21283_RS09740.
- 10-methyl-3-oxo-dodecanoyl-ACP + proton + Nicotinamide adenine dinucleotide phosphate - reduced <=> 10-methyl-3-hydroxy-dodecanoyl-ACP + Nicotinamide adenine dinucleotide phosphate in the cytosol. 10-methyl-3-oxo-dodecanoyl-ACPNADP+ oxidoreductase (EC 1.1.1.100), encoded by SA21283_RS10935.
- 10-methyl-3-hydroxy-dodecanoyl-ACP => 10-methyl-trans-dodec-2-enoyl-ACP + Water in the cytosol. 10-methyl-3-hydroxy-dodecanoyl-ACP hydro-lyase (EC 4.2.1.59), no gene assigned.
- 10-methyl-trans-dodec-2-enoyl-ACP + proton + Nicotinamide adenine dinucleotide - reduced => 10-methyl-dodecanoyl-ACP + Nicotinamide adenine dinucleotide in the cytosol. 10-methyl-trans-dodec-2-enoyl-ACPNAD+ oxidoreductase (A-specific) (EC 1.3.1.9), encoded by SA21283_RS09870.
- 10-methyl-dodecanoyl-ACP + proton + Malonyl-[acyl-carrier protein] => 12-methyl-3-oxo-tetra-decanoyl-ACP + acyl carrier protein + Carbon dioxide in the cytosol. 10-methyl-dodecanoyl-ACPmalonyl-[acyl-carrier-protein] C-acyltransferase (decarboxylating) (EC 2.3.1.41), encoded by SA21283_RS09740 and SA21283_RS09735.
- 12-methyl-3-oxo-tetra-decanoyl-ACP + proton + Nicotinamide adenine dinucleotide phosphate - reduced <=> 12-methyl-3-hydroxy-tetra-decanoyl-ACP + Nicotinamide adenine dinucleotide phosphate in the cytosol. 12-methyl-3-oxo-tetra-decanoyl-ACPNADP+ oxidoreductase (EC 1.1.1.100), encoded by SA21283_RS10935.
- 12-methyl-3-hydroxy-tetra-decanoyl-ACP => 12-methyl-trans-tetra-dec-2-enoyl-ACP + Water in the cytosol. 12-methyl-3-hydroxy-tetra-decanoyl-ACP hydro-lyase (EC 4.2.1.59), no gene assigned.
- 12-methyl-trans-tetra-dec-2-enoyl-ACP + proton + Nicotinamide adenine dinucleotide - reduced => 12-methyl-tetra-decanoyl-ACP + Nicotinamide adenine dinucleotide in the cytosol. 12-methyl-trans-tetra-dec-2-enoyl-ACPNAD+ oxidoreductase (A-specific) (EC 1.3.1.9), encoded by SA21283_RS09870.
- 12-methyl-tetra-decanoyl-ACP + proton + Malonyl-[acyl-carrier protein] => 14-methyl-3-oxo-hexa-decanoyl-ACP + acyl carrier protein + Carbon dioxide in the cytosol. 12-methyl-tetra-decanoyl-ACPmalonyl-[acyl-carrier-protein] C-acyltransferase (decarboxylating) (EC 2.3.1.41), encoded by SA21283_RS09735 and SA21283_RS09740.
- 14-methyl-3-oxo-hexa-decanoyl-ACP + proton + Nicotinamide adenine dinucleotide phosphate - reduced <=> 14-methyl-3-hydroxy-hexa-decanoyl-ACP + Nicotinamide adenine dinucleotide phosphate in the cytosol. 14-methyl-3-oxo-hexa-decanoyl-ACPNADP+ oxidoreductase (EC 1.1.1.100), encoded by SA21283_RS10935.
- 14-methyl-3-hydroxy-hexa-decanoyl-ACP => 14-methyl-trans-hexa-dec-2-enoyl-ACP + Water in the cytosol. 14-methyl-3-hydroxy-hexa-decanoyl-ACP hydro-lyase (EC 4.2.1.59), no gene assigned.
- 14-methyl-trans-hexa-dec-2-enoyl-ACP + proton + Nicotinamide adenine dinucleotide - reduced => 14-methyl-hexa-decanoyl-ACP + Nicotinamide adenine dinucleotide in the cytosol. 14-methyl-trans-hexa-dec-2-enoyl-ACPNAD+ oxidoreductase (A-specific) (EC 1.3.1.9), encoded by SA21283_RS09870.
- proton + Nicotinamide adenine dinucleotide - reduced + trans-Oct-2-enoyl-CoA => Nicotinamide adenine dinucleotide + Octanoyl-CoA (n-C8:0CoA) in the cytosol. acyl-CoA dehydrogenase (octanoyl-CoA), reversed (EC 1.3.8.7, 1.3.8.8), encoded by SA21283_RS17720 or SA21283_RS14940.
- trans-Dec-2-enoyl-CoA + proton + Nicotinamide adenine dinucleotide - reduced => Decanoyl-CoA (n-C10:0CoA) + Nicotinamide adenine dinucleotide in the cytosol. acyl-CoA dehydrogenase (decanoyl-CoA), reversed (EC 1.3.8.7, 1.3.8.8), encoded by SA21283_RS14940 or SA21283_RS17720.
- trans-Dodec-2-enoyl-CoA + proton + Nicotinamide adenine dinucleotide - reduced => Dodecanoyl-CoA (n-C12:0CoA) + Nicotinamide adenine dinucleotide in the cytosol. acyl-CoA dehydrogenase (dodecanoyl-CoA), reversed (EC 1.3.8.7, 1.3.8.8), encoded by SA21283_RS17720 or SA21283_RS14940.
- proton + Nicotinamide adenine dinucleotide - reduced + trans-Tetradec-2-enoyl-CoA => Nicotinamide adenine dinucleotide + Tetradecanoyl-CoA (n-C14:0CoA) in the cytosol. acyl-CoA dehydrogenase (tetradecanoyl-CoA), reversed (EC 1.3.8.7, 1.3.8.8), encoded by SA21283_RS17720 or SA21283_RS14940.
- proton + trans-Hexadec-2-enoyl-CoA + Nicotinamide adenine dinucleotide - reduced => Nicotinamide adenine dinucleotide + Palmitoyl-CoA (n-C16:0CoA) in the cytosol. acyl-CoA dehydrogenase (hexadecanoyl-CoA), irreversible (EC 1.3.8.7, 1.3.8.8), encoded by SA21283_RS14940 or SA21283_RS17720.
- 10-methyl-trans-undec-2-enoyl-ACP + proton + Nicotinamide adenine dinucleotide - reduced => 10-methyl-undecanoyl-ACP + Nicotinamide adenine dinucleotide in the cytosol. 10-methyl-trans-undec-2-enoyl-ACPNAD+ oxidoreductase (A-specific) (EC 1.3.1.9), encoded by SA21283_RS09870.
- 10-methyl-undecanoyl-ACP + proton + Malonyl-[acyl-carrier protein] => 12-methyl-3-oxo-tridecanoyl-ACP + acyl carrier protein + Carbon dioxide in the cytosol. 10-methyl-undecanoyl-ACPmalonyl-[acyl-carrier-protein] C-acyltransferase (decarboxylating) (EC 2.3.1.41), encoded by SA21283_RS09740 and SA21283_RS09735.
- 12-methyl-3-oxo-tridecanoyl-ACP + proton + Nicotinamide adenine dinucleotide phosphate - reduced <=> 12-methyl-3-hydroxy-tridecanoyl-ACP + Nicotinamide adenine dinucleotide phosphate in the cytosol. 12-methyl-3-oxo-tridecanoyl-ACPNADP+ oxidoreductase (EC 1.1.1.100), encoded by SA21283_RS10935.
- 12-methyl-trans-tridec-2-enoyl-ACP + proton + Nicotinamide adenine dinucleotide - reduced => 12-methyl-tridecanoyl-ACP + Nicotinamide adenine dinucleotide in the cytosol. 12-methyl-trans-tridec-2-enoyl-ACPNAD+ oxidoreductase (A-specific) (EC 1.3.1.9), encoded by SA21283_RS09870.
- 12-methyl-tridecanoyl-ACP + proton + Malonyl-[acyl-carrier protein] => 14-methyl-3-oxo-pentadecanoyl-ACP + acyl carrier protein + Carbon dioxide in the cytosol. 12-methyl-tridecanoyl-ACPmalonyl-[acyl-carrier-protein] C-acyltransferase (decarboxylating) (EC 2.3.1.41), encoded by SA21283_RS09735 and SA21283_RS09740.
- 14-methyl-3-oxo-pentadecanoyl-ACP + proton + Nicotinamide adenine dinucleotide phosphate - reduced <=> 14-methyl-3-hydroxy-pentadecanoyl-ACP + Nicotinamide adenine dinucleotide phosphate in the cytosol. 14-methyl-3-oxo-pentadecanoyl-ACPNADP+ oxidoreductase (EC 1.1.1.100), encoded by SA21283_RS10935.
- 14-methyl-trans-pentadec-2-enoyl-ACP + proton + Nicotinamide adenine dinucleotide - reduced => 14-methyl-pentadecanoyl-ACP + Nicotinamide adenine dinucleotide in the cytosol. 14-methyl-trans-pentadec-2-enoyl-ACPNAD+ oxidoreductase (A-specific) (EC 1.3.1.9), encoded by SA21283_RS09870.
- 4-methyl-trans-pent-2-enoyl-ACP + proton + Nicotinamide adenine dinucleotide - reduced => 4-methyl-pentanoyl-ACP + Nicotinamide adenine dinucleotide in the cytosol. 4-methyl-trans-pent-2-enoyl-ACPNAD+ oxidoreductase (A-specific) (EC 1.3.1.9), encoded by SA21283_RS09870.
- 4-methyl-pentanoyl-ACP + proton + Malonyl-[acyl-carrier protein] => 6-methyl-3-oxo-heptanoyl-ACP + acyl carrier protein + Carbon dioxide in the cytosol. 4-methyl-pentanoyl-ACPmalonyl-[acyl-carrier-protein] C-acyltransferase (decarboxylating) (EC 2.3.1.41), encoded by SA21283_RS09740 and SA21283_RS09735.
- 6-methyl-3-oxo-heptanoyl-ACP + proton + Nicotinamide adenine dinucleotide phosphate - reduced <=> 6-methyl-3-hydroxy-heptanoyl-ACP + Nicotinamide adenine dinucleotide phosphate in the cytosol. 6-methyl-3-oxo-heptanoyl-ACPNADP+ oxidoreductase (EC 1.1.1.100), encoded by SA21283_RS10935.
- 6-methyl-trans-hept-2-enoyl-ACP + proton + Nicotinamide adenine dinucleotide - reduced => 6-methyl-heptanoyl-ACP + Nicotinamide adenine dinucleotide in the cytosol. 6-methyl-trans-hept-2-enoyl-ACPNAD+ oxidoreductase (A-specific) (EC 1.3.1.9), encoded by SA21283_RS09870.
- 6-methyl-heptanoyl-ACP + proton + Malonyl-[acyl-carrier protein] => 8-methyl-3-oxo-nonanoyl-ACP + acyl carrier protein + Carbon dioxide in the cytosol. 6-methyl-heptanoyl-ACPmalonyl-[acyl-carrier-protein] C-acyltransferase (decarboxylating) (EC 2.3.1.41), encoded by SA21283_RS09735 and SA21283_RS09740.
- 8-methyl-3-oxo-nonanoyl-ACP + proton + Nicotinamide adenine dinucleotide phosphate - reduced <=> 8-methyl-3-hydroxy-nonanoyl-ACP + Nicotinamide adenine dinucleotide phosphate in the cytosol. 8-methyl-3-oxo-nonanoyl-ACPNADP+ oxidoreductase (EC 1.1.1.100), encoded by SA21283_RS10935.
- 8-methyl-trans-non-2-enoyl-ACP + proton + Nicotinamide adenine dinucleotide - reduced => 8-methyl-nonanoyl-ACP + Nicotinamide adenine dinucleotide in the cytosol. 8-methyl-trans-non-2-enoyl-ACPNAD+ oxidoreductase (A-specific) (EC 1.3.1.9), encoded by SA21283_RS09870.
- 8-methyl-nonanoyl-ACP + proton + Malonyl-[acyl-carrier protein] => 10-methyl-3-oxo-undecanoyl-ACP + acyl carrier protein + Carbon dioxide in the cytosol. 8-methyl-nonanoyl-ACPmalonyl-[acyl-carrier-protein] C-acyltransferase (decarboxylating) (EC 2.3.1.41), encoded by SA21283_RS09735 and SA21283_RS09740.
- 10-methyl-3-oxo-undecanoyl-ACP + proton + Nicotinamide adenine dinucleotide phosphate - reduced <=> 10-methyl-3-hydroxy-undecanoyl-ACP + Nicotinamide adenine dinucleotide phosphate in the cytosol. 10-methyl-3-oxo-undecanoyl-ACPNADP+ oxidoreductase (EC 1.1.1.100), encoded by SA21283_RS10935.
- 2-methylcrotonoyl-CoA(4-) + Water <=> (2S,3S)-3-hydroxy-2-methylbutanoyl-CoA(4-) in the cytosol. 2-Methylprop-2-enoyl-CoA (2-Methylbut-2-enoyl-CoA) (EC 4.2.1.17), encoded by SA21283_RS14680.
- (2S,3S)-3-hydroxy-2-methylbutanoyl-CoA(4-) + Nicotinamide adenine dinucleotide <=> 2-methylacetoacetyl-CoA(4-) + proton + Nicotinamide adenine dinucleotide - reduced in the cytosol. 3-hydroxyacyl-CoA dehydrogenase (2-Methylacetoacetyl-CoA) (EC 1.1.1.35), encoded by SA21283_RS14680 and (SA21283_RS14680 or SA21283_RS07695).
- ATP + Coenzyme A + tetradecanoate (n-C14:0) => AMP + Diphosphate + Tetradecanoyl-CoA (n-C14:0CoA) in the cytosol. Fatty-Acid- Coenzyme A Ligase (Tetradecanoate) (EC 6.2.1.3), encoded by SA21283_RS14925 or SA21283_RS14670 or SA21283_RS08465.
- ATP + Coenzyme A + Hexadecanoate (n-C16:0) => AMP + Palmitoyl-CoA (n-C16:0CoA) + Diphosphate in the cytosol. C160 Fatty Acid Activation (EC 6.2.1.3), encoded by SA21283_RS08465 or SA21283_RS14670 or SA21283_RS14925.
- ATP + Coenzyme A + Hexadecenoate (n-C16:1) <=> AMP + Hexadecenoyl-CoA (n-C16:1CoA) + Diphosphate in the cytosol. Fatty-Acid- Coenzyme A Ligase (Hexadecenoate), encoded by SA21283_RS08465 or SA21283_RS14925 or SA21283_RS14670.
- ATP + Coenzyme A + octadecanoate (n-C18:0) => AMP + Diphosphate + Stearoyl-CoA (n-C18:0CoA) in the cytosol. C180 Fatty Acid Activation (EC 6.2.1.3), encoded by SA21283_RS08465 or SA21283_RS14670 or SA21283_RS14925.
- ATP + Coenzyme A + octadecenoate (n-C18:1) => AMP + Octadecenoyl-CoA (n-C18:1CoA) + Diphosphate in the cytosol. C181 Fatty Acid Activation (EC 6.2.1.3), encoded by SA21283_RS08465 or SA21283_RS14670 or SA21283_RS14925.
- ATP + Coenzyme A + Fatty acid (Anteiso-C15:0) <=> fa4coa,Anteiso-C15:0 CoA Anteisopentadecanoyl-CoA + AMP + Diphosphate in the cytosol. fatty-acid--CoA ligase (ANTEISO15) (EC 6.2.1.3), encoded by SA21283_RS08465 or SA21283_RS14670 or SA21283_RS14925.
- ATP + Coenzyme A + Fatty acid (Anteiso-C17:0) <=> fa12coa,Anteiso-C17:0 CoA Anteisoheptadecanoyl-CoA + AMP + Diphosphate in the cytosol. fatty-acid--CoA ligase (ANTEISO17) (EC 6.2.1.3), encoded by SA21283_RS14670 or SA21283_RS14925 or SA21283_RS08465.
- ATP + Coenzyme A + Fatty acid (Iso-C14:0) <=> AMP + fa1coa,Iso-C14:0 CoA Isotetradecanoyl-CoA + Diphosphate in the cytosol. fatty-acid--CoA ligase (ISO14) (EC 6.2.1.3), encoded by SA21283_RS14925 or SA21283_RS14670 or SA21283_RS08465.
- ATP + Coenzyme A + Fatty acid (Iso-C15:0) <=> AMP + fa3coa,Iso-C15:0 CoA Isopentadecanoyl-CoA + Diphosphate in the cytosol. fatty-acid--CoA ligase (ISO15) (EC 6.2.1.3), encoded by SA21283_RS14925 or SA21283_RS14670 or SA21283_RS08465.
- ATP + Coenzyme A + Fatty acid (iso-C16:0) <=> AMP + fa6coa,Iso-C16:0 CoA Isohexadecanoyl-CoA + Diphosphate in the cytosol. fatty-acid--CoA ligase (ISO16) (EC 6.2.1.3), encoded by SA21283_RS14925 or SA21283_RS14670 or SA21283_RS08465.
- ATP + Coenzyme A + Fatty acid (Iso-C17:0) <=> AMP + fa11coa, Iso-C17:0 CoA Isoheptadecanoyl-CoA + Diphosphate in the cytosol. fatty-acid--CoA ligase (ISO17) (EC 6.2.1.3), encoded by SA21283_RS08465 or SA21283_RS14925 or SA21283_RS14670.
- Acetoacetyl-CoA + proton + Nicotinamide adenine dinucleotide - reduced <=> (S)-3-hydroxybutanoyl-CoA(4-) + Nicotinamide adenine dinucleotide in the cytosol. 3-hydroxyacyl-CoA dehydrogenase (acetoacetyl-CoA) (EC 1.1.1.35), encoded by (SA21283_RS07695 or SA21283_RS14680) and SA21283_RS14680.
- 3-Oxohexanoyl-CoA + proton + Nicotinamide adenine dinucleotide - reduced <=> (S)-3-Hydroxyhexanoyl-CoA + Nicotinamide adenine dinucleotide in the cytosol. 3-hydroxyacyl-CoA dehydrogenase (3-oxohexanoyl-CoA) (EC 1.1.1.35), encoded by SA21283_RS14680 and (SA21283_RS14680 or SA21283_RS07695).
- 3-Oxooctanoyl-CoA + proton + Nicotinamide adenine dinucleotide - reduced <=> (S)-3-Hydroxyoctanoyl-CoA + Nicotinamide adenine dinucleotide in the cytosol. 3-hydroxyacyl-CoA dehydrogenase (3-oxooctanoyl-CoA) (EC 1.1.1.35), encoded by (SA21283_RS14680 or SA21283_RS07695) and SA21283_RS14680.
- 3-Oxodecanoyl-CoA + proton + Nicotinamide adenine dinucleotide - reduced <=> (S)-3-Hydroxydecanoyl-CoA + Nicotinamide adenine dinucleotide in the cytosol. 3-hydroxyacyl-CoA dehydrogenase (3-oxodecanoyl-CoA) (EC 1.1.1.35), encoded by SA21283_RS14680 and (SA21283_RS07695 or SA21283_RS14680).
- 3-Oxododecanoyl-CoA + proton + Nicotinamide adenine dinucleotide - reduced <=> (S)-3-Hydroxydodecanoyl-CoA + Nicotinamide adenine dinucleotide in the cytosol. 3-hydroxyacyl-CoA dehydrogenase (3-oxododecanoyl-CoA) (EC 1.1.1.35), encoded by (SA21283_RS07695 or SA21283_RS14680) and SA21283_RS14680.
- 3-Oxotetradecanoyl-CoA + proton + Nicotinamide adenine dinucleotide - reduced <=> (S)-3-Hydroxytetradecanoyl-CoA + Nicotinamide adenine dinucleotide in the cytosol. 3-hydroxyacyl-CoA dehydrogenase (3-oxotetradecanoyl-CoA) (EC 1.1.1.35), encoded by SA21283_RS14680 and (SA21283_RS14680 or SA21283_RS07695).
- 3-oxopalmitoyl-CoA(4-) + proton + Nicotinamide adenine dinucleotide - reduced <=> (S)-3-Hydroxyhexadecanoyl-CoA + Nicotinamide adenine dinucleotide in the cytosol. 3-hydroxyacyl-CoA dehydrogenase (3-oxohexadecanoyl-CoA) (EC 1.1.1.35), encoded by (SA21283_RS14680 or SA21283_RS07695) and SA21283_RS14680.
- (3S)-3-Hydroxyadipyl-CoA + Nicotinamide adenine dinucleotide => proton + Nicotinamide adenine dinucleotide - reduced + 3-Oxoadipyl-CoA in the cytosol. 3-hydroxyadipyl-CoA dehydrogenase (NADH) (EC 1.1.1.35), encoded by (SA21283_RS07695 or SA21283_RS14680) and SA21283_RS14680.
- Acetyl-ACP + proton + Malonyl-[acyl-carrier protein] => acyl carrier protein + Acetoacetyl-ACP + Carbon dioxide in the cytosol. beta-ketoacyl-ACP synthase (EC 2.3.1.41), encoded by SA21283_RS09740 and SA21283_RS09735.
- Acetoacetyl-ACP + proton + Nicotinamide adenine dinucleotide phosphate - reduced <=> (3R)-3-Hydroxyacyl-[acyl-carrier protein] + Nicotinamide adenine dinucleotide phosphate in the cytosol. 3-oxoacyl-[acyl-carrier-protein] reductase (n-C4:0) (EC 1.1.1.100), encoded by SA21283_RS10935.
- (3R)-3-Hydroxyacyl-[acyl-carrier protein] => But-2-enoyl-[acyl-carrier protein] + Water in the cytosol. 3-hydroxyacyl-[acyl-carrier-protein] dehydratase (n-C4:0) (EC 4.2.1.59), no gene assigned.
- But-2-enoyl-[acyl-carrier protein] + proton + Nicotinamide adenine dinucleotide - reduced => Butyryl-ACP (n-C4:0ACP) + Nicotinamide adenine dinucleotide in the cytosol. enoyl-[acyl-carrier-protein] reductase (NADH) (n-C4:0) (EC 1.3.1.9), encoded by SA21283_RS09870.
- Butyryl-ACP (n-C4:0ACP) + proton + Malonyl-[acyl-carrier protein] => 3-Oxohexanoyl-[acyl-carrier protein] + acyl carrier protein + Carbon dioxide in the cytosol. 3-oxoacyl-[acyl-carrier-protein] synthase (n-C6:0) (EC 2.3.1.41), encoded by SA21283_RS09735 and SA21283_RS09740.
- 3-Oxohexanoyl-[acyl-carrier protein] + proton + Nicotinamide adenine dinucleotide phosphate - reduced <=> (R)-3-Hydroxyhexanoyl-[acyl-carrier protein] + Nicotinamide adenine dinucleotide phosphate in the cytosol. 3-oxoacyl-[acyl-carrier-protein] reductase (n-C6:0) (EC 1.1.1.100), encoded by SA21283_RS10935.
- (R)-3-Hydroxyhexanoyl-[acyl-carrier protein] => Water + trans-Hex-2-enoyl-[acyl-carrier protein] in the cytosol. 3-hydroxyacyl-[acyl-carrier-protein] dehydratase (n-C6:0) (EC 4.2.1.59), no gene assigned.
- proton + Nicotinamide adenine dinucleotide - reduced + trans-Hex-2-enoyl-[acyl-carrier protein] => Hexanoyl-ACP (n-C6:0ACP) + Nicotinamide adenine dinucleotide in the cytosol. enoyl-[acyl-carrier-protein] reductase (NADH) (n-C6:0) (EC 1.3.1.9), encoded by SA21283_RS09870.
- proton + Hexanoyl-ACP (n-C6:0ACP) + Malonyl-[acyl-carrier protein] => 3-Oxooctanoyl-[acyl-carrier protein] + acyl carrier protein + Carbon dioxide in the cytosol. 3-oxoacyl-[acyl-carrier-protein] synthase (n-C8:0) (EC 2.3.1.41), encoded by SA21283_RS09740 and SA21283_RS09735.
- 3-Oxooctanoyl-[acyl-carrier protein] + proton + Nicotinamide adenine dinucleotide phosphate - reduced <=> (R)-3-Hydroxyoctanoyl-[acyl-carrier protein] + Nicotinamide adenine dinucleotide phosphate in the cytosol. 3-oxoacyl-[acyl-carrier-protein] reductase (n-C8:0) (EC 1.1.1.100), encoded by SA21283_RS10935.
- (R)-3-Hydroxyoctanoyl-[acyl-carrier protein] => Water + trans-Oct-2-enoyl-[acyl-carrier protein] in the cytosol. 3-hydroxyacyl-[acyl-carrier-protein] dehydratase (n-C8:0) (EC 4.2.1.59), no gene assigned.
- proton + Nicotinamide adenine dinucleotide - reduced + trans-Oct-2-enoyl-[acyl-carrier protein] => Nicotinamide adenine dinucleotide + Octanoyl-ACP (n-C8:0ACP) in the cytosol. enoyl-[acyl-carrier-protein] reductase (NADH) (n-C8:0) (EC 1.3.1.9), encoded by SA21283_RS09870.
- proton + Malonyl-[acyl-carrier protein] + Octanoyl-ACP (n-C8:0ACP) => 3-Oxodecanoyl-[acyl-carrier protein] + acyl carrier protein + Carbon dioxide in the cytosol. 3-oxoacyl-[acyl-carrier-protein] synthase (n-C10:0) (EC 2.3.1.41), encoded by SA21283_RS09735 and SA21283_RS09740.
- 3-Oxodecanoyl-[acyl-carrier protein] + proton + Nicotinamide adenine dinucleotide phosphate - reduced <=> (R)-3-Hydroxydecanoyl-[acyl-carrier protein] + Nicotinamide adenine dinucleotide phosphate in the cytosol. 3-oxoacyl-[acyl-carrier-protein] reductase (n-C10:0) (EC 1.1.1.100), encoded by SA21283_RS10935.
- (R)-3-Hydroxydecanoyl-[acyl-carrier protein] => Water + trans-Dec-2-enoyl-[acyl-carrier protein] in the cytosol. 3-hydroxyacyl-[acyl-carrier-protein] dehydratase (n-C10:0) (EC 4.2.1.59), no gene assigned.
- proton + Nicotinamide adenine dinucleotide - reduced + trans-Dec-2-enoyl-[acyl-carrier protein] => Decanoyl-ACP (n-C10:0ACP) + Nicotinamide adenine dinucleotide in the cytosol. enoyl-[acyl-carrier-protein] reductase (NADH) (n-C10:0) (EC 1.3.1.9), encoded by SA21283_RS09870.
- Decanoyl-ACP (n-C10:0ACP) + proton + Malonyl-[acyl-carrier protein] => 3-Oxododecanoyl-[acyl-carrier protein] + acyl carrier protein + Carbon dioxide in the cytosol. 3-oxoacyl-[acyl-carrier-protein] synthase (n-C12:0) (EC 2.3.1.41), encoded by SA21283_RS09740 and SA21283_RS09735.
- 3-Oxododecanoyl-[acyl-carrier protein] + proton + Nicotinamide adenine dinucleotide phosphate - reduced <=> (R)-3-Hydroxydodecanoyl-[acyl-carrier protein] + Nicotinamide adenine dinucleotide phosphate in the cytosol. 3-oxoacyl-[acyl-carrier-protein] reductase (n-C12:0) (EC 1.1.1.100), encoded by SA21283_RS10935.
- (R)-3-Hydroxydodecanoyl-[acyl-carrier protein] => Water + trans-Dodec-2-enoyl-[acyl-carrier protein] in the cytosol. 3-hydroxyacyl-[acyl-carrier-protein] dehydratase (n-C12:0) (EC 4.2.1.59), no gene assigned.
- proton + Nicotinamide adenine dinucleotide - reduced + trans-Dodec-2-enoyl-[acyl-carrier protein] => Dodecanoyl-ACP (n-C12:0ACP) + Nicotinamide adenine dinucleotide in the cytosol. enoyl-[acyl-carrier-protein] reductase (NADH) (n-C12:0) (EC 1.3.1.9), encoded by SA21283_RS09870.
- Dodecanoyl-ACP (n-C12:0ACP) + proton + Malonyl-[acyl-carrier protein] => 3-Oxotetradecanoyl-[acyl-carrier protein] + acyl carrier protein + Carbon dioxide in the cytosol. 3-oxoacyl-[acyl-carrier-protein] synthase (n-C14:0) (EC 2.3.1.41), encoded by SA21283_RS09735 and SA21283_RS09740.
- 3-Oxotetradecanoyl-[acyl-carrier protein] + proton + Nicotinamide adenine dinucleotide phosphate - reduced <=> (R)-3-Hydroxytetradecanoyl-[acyl-carrier protein] + Nicotinamide adenine dinucleotide phosphate in the cytosol. 3-oxoacyl-[acyl-carrier-protein] reductase (n-C14:0) (EC 1.1.1.100), encoded by SA21283_RS10935.
- (R)-3-Hydroxytetradecanoyl-[acyl-carrier protein] => Water + trans-Tetradec-2-enoyl-[acyl-carrier protein] in the cytosol. 3-hydroxyacyl-[acyl-carrier-protein] dehydratase (n-C14:0) (EC 4.2.1.59), no gene assigned.
- proton + Nicotinamide adenine dinucleotide - reduced + trans-Tetradec-2-enoyl-[acyl-carrier protein] => Myristoyl-ACP (n-C14:0ACP) + Nicotinamide adenine dinucleotide in the cytosol. enoyl-[acyl-carrier-protein] reductase (NADH) (n-C14:0) (EC 1.3.1.9), encoded by SA21283_RS09870.
- proton + Malonyl-[acyl-carrier protein] + Myristoyl-ACP (n-C14:0ACP) => 3-Oxohexadecanoyl-[acyl-carrier protein] + acyl carrier protein + Carbon dioxide in the cytosol. 3-oxoacyl-[acyl-carrier-protein] synthase (n-C16:0) (EC 2.3.1.41), encoded by SA21283_RS09740 and SA21283_RS09735.
- 3-Oxohexadecanoyl-[acyl-carrier protein] + proton + Nicotinamide adenine dinucleotide phosphate - reduced <=> R-3-hydroxypalmitoyl-[acyl-carrier protein] + Nicotinamide adenine dinucleotide phosphate in the cytosol. 3-oxoacyl-[acyl-carrier-protein] reductase (n-C16:0) (EC 1.1.1.100), encoded by SA21283_RS10935.
- R-3-hydroxypalmitoyl-[acyl-carrier protein] => Water + trans-Hexadec-2-enoyl-[acyl-carrier protein] in the cytosol. 3-hydroxyacyl-[acyl-carrier-protein] dehydratase (n-C16:0) (EC 4.2.1.59), no gene assigned.
- proton + Nicotinamide adenine dinucleotide - reduced + trans-Hexadec-2-enoyl-[acyl-carrier protein] => Nicotinamide adenine dinucleotide + Palmitoyl-ACP (n-C16:0ACP) in the cytosol. enoyl-[acyl-carrier-protein] reductase (NADH) (n-C16:0) (EC 1.3.1.9), encoded by SA21283_RS09870.
- proton + Malonyl-[acyl-carrier protein] + Palmitoyl-ACP (n-C16:0ACP) => 3-Oxooctadecanoyl-[acyl-carrier protein] + acyl carrier protein + Carbon dioxide in the cytosol. 3-oxoacyl-[acyl-carrier-protein] synthase (n-C18:0) (EC 2.3.1.41), encoded by SA21283_RS09740 and SA21283_RS09735.
- 3-Oxooctadecanoyl-[acyl-carrier protein] + proton + Nicotinamide adenine dinucleotide phosphate - reduced <=> (R)-3-Hydroxyoctadecanoyl-[acyl-carrier protein] + Nicotinamide adenine dinucleotide phosphate in the cytosol. 3-oxoacyl-[acyl-carrier-protein] reductase (n-C18:0) (EC 1.1.1.100), encoded by SA21283_RS10935.
- (R)-3-Hydroxyoctadecanoyl-[acyl-carrier protein] => Water + trans-octadec-2-enoyl-[acyl-carrier protein] in the cytosol. 3-hydroxyacyl-[acyl-carrier-protein] dehydratase (n-C18:0) (EC 4.2.1.59), no gene assigned.
- proton + Nicotinamide adenine dinucleotide - reduced + trans-octadec-2-enoyl-[acyl-carrier protein] => Nicotinamide adenine dinucleotide + Octadecanoyl-ACP (n-C18:0ACP) in the cytosol. enoyl-[acyl-carrier-protein] reductase (NADH) (n-C18:0) (EC 1.3.1.9), encoded by SA21283_RS09870.